Pathway: ABC transporters - Streptomyces sp. TN58
KEGG pathway sttn02010
Organism: Streptomyces sp. TN58 (Prokaryotes > Bacteria > Actinomycetota > Streptomyces)
Projected from a reference pathway through KEGG orthologs, so not all of it need apply to this organism.
Class: Environmental Information Processing > Membrane transport

[Interactions and regulation (reference wiring, genes placed by orthology)]
  Orthophosphate is linked to the complex of BSL84_15440 [pstB] + BSL84_15435 [pstA] + BSL84_15430 [pstC] + BSL84_15425 [pstS] (relation type not given).
  Teichoic acid is linked to the complex of BSL84_12810 [tagH]/BSL84_28435 [tagH] + BSL84_12805 [tagG]/BSL84_28430 [tagG] (relation type not given).
  Alkanesulfonate is linked to the complex of BSL84_26470 [ssuB] + BSL84_26465 [ssuC] + BSL84_26475 [ssuA] (relation type not given).
  Hemine is linked to BSL84_27105 [hrtB] (relation type not given).
  Oleandomycin is linked to the complex of BSL84_10035 [oleC4]/BSL84_29205 [oleC4] + BSL84_10040 [oleC5]/BSL84_29210 [oleC5] (relation type not given).
  Spermidine/Putrescine is linked to the complex of BSL84_24295 [potA] + BSL84_24300 [potB] + BSL84_24305 [potC] + BSL84_24290 [potD] (relation type not given).
  Thiamine is linked to the complex of BSL84_24185 [thiQ] + BSL84_24180 [thiP] + BSL84_24175 [thiB] (relation type not given).
  Molybdate is linked to the complex of BSL84_03590 [modC] + BSL84_03585 [modA] (relation type not given).
  L-Glutamate is linked to the complex of BSL84_24740 [gluA]/BSL84_27235 [gluA] + BSL84_24725 [gluD] + BSL84_24730 [gluC] + BSL84_24735 [gluB]/BSL84_31710 [gluB] (relation type not given).
  Maltose/Maltodextrin is linked to BSL84_15150 [msmX] (relation type not given).
  Betaine/Choline/L-Proline is linked to the complex of BSL84_30110 [proV]/BSL84_32325 [proV]/BSL84_33390 [proV] + BSL84_32330 [proW]/BSL84_30105 [proW]/BSL84_33395 [proW] + BSL84_30100 [proX]/BSL84_33400 [proX] (relation type not given).
  Betaine/Choline/L-Proline is linked to the complex of BSL84_15955 [opuA] + BSL84_15945 [opuBD]/BSL84_15950 [opuBD] + BSL84_15940 [opuC] (relation type not given).
  Galactose oligosaccharide/Cyclomaltodextrin/Maltodextrin is linked to the complex of BSL84_15150 [msmX] + BSL84_09855 [ganQ] + BSL84_09860 [ganP] + BSL84_09865 [cycB] (relation type not given).
  L-Valine/L-Leucine/L-Isoleucine is linked to the complex of BSL84_08615 [livF] + BSL84_08610 [livG]/BSL84_28070 [livG] + BSL84_08605 [livM] + BSL84_08600 [livH] + BSL84_08595 [livK] group (BSL84_08595 [livK], BSL84_14580 [livK], BSL84_28080 [livK], BSL84_33500 [livK]) (relation type not given).
  Melibiose/Raffinose/Isomaltotriose is linked to BSL84_15150 [msmX] (relation type not given).
  Mannitol/D-Sorbitol is linked to BSL84_15150 [msmX] (relation type not given).
  D-Methionine is linked to the complex of BSL84_06645 [metN] + BSL84_06640 [metI] + BSL84_06635 [metQ] (relation type not given).
  Sucrose/Maltose/alpha,alpha-Trehalose is linked to the complex of BSL84_01775 [aglE]/BSL84_12780 [aglE] + BSL84_15150 [msmX] + BSL84_01785 [aglG]/BSL84_12790 [aglG] + BSL84_01780 [aglF]/BSL84_12785 [aglF] (relation type not given).
  Oligopeptide is linked to the complex of BSL84_21790 [oppF]/BSL84_21820 [oppF] + BSL84_21785 [oppD]/BSL84_21815 [oppD] + BSL84_21810 [oppC] + BSL84_21775 [oppB]/BSL84_21805 [oppB] + BSL84_21770 [oppA]/BSL84_21800 [oppA] (relation type not given).
  alpha,alpha-Trehalose/Maltose is linked to BSL84_01765 [thuE] (relation type not given).
  N-Acetyl-D-glucosamine is linked to the complex of BSL84_26070 [ngcG] + BSL84_26065 [ngcF] + BSL84_26060 [ngcE] (relation type not given).
  Cellobiose is linked to the complex of BSL84_15150 [msmX] + BSL84_12025 [cebG] + BSL84_12020 [cebF] + BSL84_12015 [cebE] (relation type not given).
  Chitobiose is linked to the complex of BSL84_28955 [chiG] + BSL84_28950 [chiF] + BSL84_28945 [chiE] (relation type not given).
  alpha-1,5-L-Arabinobiose/alpha-1,5-L-Arabinotriose/alpha-1,5-L-Arabinotetraose is linked to BSL84_15150 [msmX] (relation type not given).
  Chitobiose is linked to the complex of BSL84_22360 [dasC] + BSL84_22355 [dasB] + BSL84_22350 [dasA]/BSL84_29560 [dasA] + BSL84_15150 [msmX] (relation type not given).
  Coelichelin/Fe-enterobactin is linked to the complex of BSL84_11930 [desE]/BSL84_31145 [fagD] + BSL84_07715 [fepD]/BSL84_31130 [fepD] + BSL84_07705 [fepC]/BSL84_31140 [fepC] + BSL84_07710 [fepG]/BSL84_31135 [fepG] (relation type not given).
  D-Glucose/D-Mannose is linked to BSL84_15150 [msmX] (relation type not given).
  Adenosine/Inosine/Uridine is linked to the complex of BSL84_20665 [bmpA] + BSL84_20680 [nupC] + BSL84_20670 [nupA] + BSL84_20675 [nupB] (relation type not given).
  Zinc cation is linked to the complex of BSL84_11000 [znuC]/BSL84_29150 [znuC] + BSL84_11005 [znuB]/BSL84_29145 [znuB] + BSL84_10995 [znuA]/BSL84_29140 [znuA] (relation type not given).
  D-Xylose is linked to the complex of BSL84_26090 [xylG] + BSL84_26095 [xylH] + BSL84_00915 [xylF]/BSL84_26085 [xylF]/BSL84_33585 [xylF] (relation type not given).
  AI-2/D-Ribose/D-Xylose is linked to the complex of BSL84_28565 [rbsC] + BSL84_28560 [rbsB] (relation type not given).
  Cobalt ion is linked to the complex of BSL84_13595 [cbiQ] + BSL84_13600 [cbiM] + BSL84_13590 [cbiO] (relation type not given).
  Nickel is linked to the complex of BSL84_13595 [cbiQ] + BSL84_13600 [cbiM] + BSL84_13590 [cbiO] (relation type not given).
  Biotin is linked to BSL84_11485 [bioY] (relation type not given).
  Biotin is linked to the complex of BSL84_10380 [ecfT] + BSL84_11485 [bioY] (relation type not given).

[Genes]
  BSL84_26475: sulfate ABC transporter substrate-binding protein [K15553]
  BSL84_26465: sulfate ABC transporter permease [K15554]
  BSL84_26470: sulfate ABC transporter ATP-binding protein [K15555; EC 7.6.2.14]
  BSL84_03585: molybdate ABC transporter substrate-binding protein [K02020]
  BSL84_03590: molybdenum ABC transporter permease subunit [K02017; EC 7.3.2.5]
  BSL84_24175: thiamine ABC transporter substrate-binding protein [K02064]
  BSL84_24180: iron ABC transporter permease [K02063]
  BSL84_24185: iron ABC transporter ATP-binding protein [K02062; EC 7.6.2.15]
  BSL84_24290: ABC transporter substrate-binding protein [K11069]
  BSL84_24305: ABC transporter permease [K11070]
  BSL84_24300: ABC transporter permease [K11071]
  BSL84_24295: spermidine/putrescine ABC transporter ATP-binding protein [K11072; EC 7.6.2.11]
  BSL84_30100: glycine/betaine ABC transporter substrate-binding protein [K02002]
  BSL84_32330: glycine/betaine ABC transporter permease [K02001]
  BSL84_33400: glycine/betaine ABC transporter substrate-binding protein [K02002]
  BSL84_30105: glycine/betaine ABC transporter permease [K02001]
  BSL84_33395: glycine/betaine ABC transporter permease [K02001]
  BSL84_30110: glycine/betaine ABC transporter ATP-binding protein [K02000; EC 7.6.2.9]
  BSL84_32325: glycine/betaine ABC transporter ATP-binding protein [K02000; EC 7.6.2.9]
  BSL84_33390: glycine/betaine ABC transporter ATP-binding protein [K02000; EC 7.6.2.9]
  BSL84_15940: amino acid ABC transporter substrate-binding protein [K05845]
  BSL84_15945: ABC transporter permease [K05846]
  BSL84_15950: ABC transporter permease [K05846]
  BSL84_15955: glycine/betaine ABC transporter [K05847; EC 7.6.2.9]
  BSL84_15150: sugar ABC transporter ATP-binding protein [K10112; EC 7.5.2.-]
  BSL84_09865: sugar ABC transporter substrate-binding protein [K15770]
  BSL84_09860: ABC transporter permease [K15771]
  BSL84_09855: ABC transporter permease [K15772]
  BSL84_01775: sugar ABC transporter substrate-binding protein [K10232]
  BSL84_12780: sugar ABC transporter substrate-binding protein [K10232]
  BSL84_01780: ABC transporter permease [K10233]
  BSL84_12785: ABC transporter permease [K10233]
  BSL84_01785: sugar ABC transporter permease [K10234]
  BSL84_12790: sugar ABC transporter permease [K10234]
  BSL84_01765: ABC transporter substrate-binding protein [K10236]
  BSL84_26060: carbohydrate ABC transporter, N-acetylglucosamine/diacetylchitobiose-binding protein [K10200]
  BSL84_26065: ABC transporter permease [K10201]
  BSL84_26070: sugar ABC transporter permease [K10202]
  BSL84_12015: sugar-binding protein [K10240]
  BSL84_12020: ABC transporter permease [K10241]
  BSL84_12025: sugar ABC transporter permease [K10242]
  BSL84_22350: sugar transporter [K17329]
  BSL84_29560: sugar transporter [K17329]
  BSL84_22355: sugar ABC transporter permease [K17330]
  BSL84_22360: sugar ABC transporter permease [K17331]
  BSL84_28945: ABC transporter substrate-binding protein [K17244]
  BSL84_28950: ABC transporter permease [K17245]
  BSL84_28955: ABC transporter permease [K17246]
  BSL84_20665: BMP family ABC transporter substrate-binding protein [K07335]
  BSL84_20675: sugar ABC transporter permease [K23535]
  BSL84_20680: ABC transporter permease [K23536]
  BSL84_20670: heme ABC transporter ATP-binding protein [K23537]
  BSL84_28560: sugar ABC transporter substrate-binding protein [K10439]
  BSL84_28565: ABC transporter permease [K10440]
  BSL84_00915: ABC transporter substrate-binding protein [K10543]
  BSL84_26085: ABC transporter substrate-binding protein [K10543]
  BSL84_33585: ABC transporter substrate-binding protein [K10543]
  BSL84_26095: ABC transporter permease [K10544]
  BSL84_26090: sugar ABC transporter ATP-binding protein [K10545; EC 7.5.2.10]
  BSL84_15425: phosphate ABC transporter substrate-binding protein PstS [K02040]
  BSL84_15430: phosphate ABC transporter permease subunit PstC [K02037]
  BSL84_15435: phosphate ABC transporter, permease protein PstA [K02038]
  BSL84_15440: phosphate ABC transporter ATP-binding protein [K02036; EC 7.3.2.1]
  BSL84_24735: glutamate-binding protein [K10005]
  BSL84_31710: glutamate-binding protein [K10005]
  BSL84_24730: glutamate ABC transporter permease [K10006]
  BSL84_24725: amino acid ABC transporter permease [K10007]
  BSL84_24740: glutamate ABC transporter ATP-binding protein [K10008; EC 7.4.2.1]
  BSL84_27235: glutamate ABC transporter ATP-binding protein [K10008; EC 7.4.2.1]
  BSL84_08595: branched chain amino acid ABC transporter substrate-binding protein [K01999]
  BSL84_14580: hypothetical protein [K01999]
  BSL84_28080: hypothetical protein [K01999]
  BSL84_33500: branched chain amino acid ABC transporter substrate-binding protein [K01999]
  BSL84_08600: branched-chain amino acid ABC transporter permease [K01997]
  BSL84_08605: branched-chain amino acid ABC transporter permease [K01998]
  BSL84_08610: ABC transporter ATP-binding protein [K01995]
  BSL84_28070: ABC transporter ATP-binding protein [K01995]
  BSL84_08615: ABC transporter ATP-binding protein [K01996]
  BSL84_06635: metal ABC transporter substrate-binding protein [K02073]
  BSL84_06640: ABC transporter permease [K02072]
  BSL84_06645: methionine ABC transporter ATP-binding protein [K02071]
  BSL84_21770: peptide ABC transporter substrate-binding protein [K15580]
  BSL84_21800: peptide ABC transporter substrate-binding protein [K15580]
  BSL84_21775: peptide ABC transporter permease [K15581]
  BSL84_21805: ABC transporter permease [K15581]
  BSL84_21810: peptide ABC transporter permease [K15582]
  BSL84_21785: methionine ABC transporter ATP-binding protein [K15583]
  BSL84_21815: methionine ABC transporter ATP-binding protein [K15583]
  BSL84_21790: peptide ABC transporter ATP-binding protein [K10823]
  BSL84_21820: peptide ABC transporter ATP-binding protein [K10823]
  BSL84_11930: ABC transporter substrate-binding protein [K25287]
  BSL84_31145: iron siderophore-binding protein [K25286]
  BSL84_07715: iron ABC transporter permease [K23186]
  BSL84_31130: iron ABC transporter permease [K23186]
  BSL84_07710: hypothetical protein [K23187]
  BSL84_31135: iron ABC transporter [K23187]
  BSL84_07705: ABC transporter [K23188; EC 7.2.2.17, 7.2.2.-]
  BSL84_31140: ABC transporter [K23188; EC 7.2.2.17, 7.2.2.-]
  BSL84_10995: zinc ABC transporter substrate-binding protein [K09815]
  BSL84_29140: ABC transporter substrate-binding protein [K09815]
  BSL84_11005: ABC transporter [K09816]
  BSL84_29145: ABC transporter [K09816]
  BSL84_11000: ABC transporter [K09817; EC 7.2.2.20]
  BSL84_29150: ABC transporter [K09817; EC 7.2.2.20]
  BSL84_13600: cobalt ABC transporter permease [K02007]
  BSL84_13595: cobalt ECF transporter T component CbiQ [K02008]
  BSL84_13590: cobalt ABC transporter ATP-binding protein [K02006]
  BSL84_11485: biotin transporter BioY [K03523]
  BSL84_10380: cobalt ABC transporter permease [K16785]
  BSL84_12805: ABC transporter [K09692]
  BSL84_28430: ABC transporter [K09692]
  BSL84_12810: teichoic acid ABC transporter ATP-binding protein [K09693; EC 7.5.2.4]
  BSL84_28435: teichoic acid ABC transporter ATP-binding protein [K09693; EC 7.5.2.4]
  BSL84_27105: ABC transporter substrate-binding protein [K09813]
  BSL84_10040: ABC transporter [K18233]
  BSL84_29210: ABC transporter [K18233]
  BSL84_10035: daunorubicin/doxorubicin resistance ABC transporter ATP-binding protein DrrA [K18232]
  BSL84_29205: daunorubicin/doxorubicin resistance ABC transporter ATP-binding protein DrrA [K18232]
  BSL84_12740: cell division protein FtsX [K09811]
  BSL84_12745: cell division ATP-binding protein FtsE [K09812]
  BSL84_10850: multidrug ABC transporter ATP-binding protein [K18887]
  BSL84_10855: multidrug ABC transporter ATP-binding protein [K18888]
  BSL84_18160: ABC transporter [K16014]
  BSL84_01505: ABC transporter ATP-binding protein [K18230]
  BSL84_03710: tylosin resistance protein TlrC [K18230]
